Pathway: Microbial metabolism in diverse environments - Sphingomonas sinipercae
KEGG pathway ssin01120
Organism: Sphingomonas sinipercae (Prokaryotes > Bacteria > Alphaproteobacteria > Sphingomonas)
Genes are placed on KEGG's reference pathway by orthology. The organism may not use every step.
Class: Pathway map

## Pentose phosphate pathway, non-oxidative phase, fructose-6P => ribose-5P (module M00007, complete in this genome)
1. D-Fructose 6-phosphate + D-Glyceraldehyde 3-phosphate <=> D-Erythrose 4-phosphate + D-Xylulose 5-phosphate (R01067, EC 2.2.1.1). Catalysed by transketolase: tkt (G7078_04905).
2. D-Erythrose 4-phosphate + D-Fructose 6-phosphate <=> Sedoheptulose 7-phosphate + D-Glyceraldehyde 3-phosphate. Sedoheptulose 7-phosphate + D-Glyceraldehyde 3-phosphate <=> D-Erythrose 4-phosphate + D-Fructose 6-phosphate (R08575, EC 2.2.1.2). Catalysed by transaldolase: fsa (G7078_05820).
3. Sedoheptulose 7-phosphate + D-Glyceraldehyde 3-phosphate <=> D-Ribose 5-phosphate + D-Xylulose 5-phosphate (R01641, EC 2.2.1.1). Catalysed by transketolase: tkt.
4. D-Xylulose 5-phosphate <=> D-Ribulose 5-phosphate. D-Ribulose 5-phosphate <=> D-Xylulose 5-phosphate (R01529, EC 5.1.3.1). Catalysed by ribulose-phosphate 3-epimerase: G7078_01445.
5. D-Ribulose 5-phosphate <=> D-Ribose 5-phosphate. D-Ribose 5-phosphate <=> D-Ribulose 5-phosphate (R01056, EC 5.3.1.6). Catalysed by ribose 5-phosphate isomerase B: rpiB (G7078_04525).

## Reductive pentose phosphate cycle (Calvin cycle) (module M00165, partly present)
1. CO2 + D-Ribulose 1,5-bisphosphate <=> 3-Phospho-D-glycerate. Reaction R00024. No gene is listed for this step.
2. 3-Phospho-D-glycerate <=> 3-Phospho-D-glyceroyl phosphate. ATP + 3-Phospho-D-glycerate <=> ADP + 3-Phospho-D-glyceroyl phosphate (R01512, EC 2.7.2.3). Catalysed by phosphoglycerate kinase: G7078_04915.
3. 3-Phospho-D-glyceroyl phosphate <=> D-Glyceraldehyde 3-phosphate. D-Glyceraldehyde 3-phosphate + Orthophosphate + NAD+ <=> 3-Phospho-D-glyceroyl phosphate + NADH + H+ (R01061, EC 1.2.1.12). Catalysed by glyceraldehyde 3-phosphate dehydrogenase (phosphorylating): gap (G7078_04910).
4. D-Glyceraldehyde 3-phosphate <=> Glycerone phosphate (R01015, EC 5.3.1.1). Catalysed by triosephosphate isomerase (TIM): G7078_05115.
5. D-Glyceraldehyde 3-phosphate + Glycerone phosphate <=> D-Fructose 1,6-bisphosphate. D-Fructose 1,6-bisphosphate <=> Glycerone phosphate + D-Glyceraldehyde 3-phosphate (R01068, EC 4.1.2.13). Catalysed by fructose-bisphosphate aldolase, class I: G7078_04920.
6. D-Fructose 1,6-bisphosphate <=> D-Fructose 6-phosphate. D-Fructose 1,6-bisphosphate + H2O <=> D-Fructose 6-phosphate + Orthophosphate (R00762, EC 3.1.3.11). Catalysed by fructose-1,6-bisphosphatase II / sedoheptulose-1,7-bisphosphatase: glpX (G7078_03435).
7. D-Fructose 6-phosphate + D-Glyceraldehyde 3-phosphate <=> D-Erythrose 4-phosphate + D-Xylulose 5-phosphate. Reaction R01067 (tkt), as in step 1 of module M00007.
8. D-Erythrose 4-phosphate + Glycerone phosphate <=> Sedoheptulose 1,7-bisphosphate. Sedoheptulose 1,7-bisphosphate <=> Glycerone phosphate + D-Erythrose 4-phosphate (R01829, EC 4.1.2.13). Catalysed by fructose-bisphosphate aldolase, class I: G7078_04920.
9. From the product of step 7: D-Erythrose 4-phosphate + D-Fructose 6-phosphate <=> Sedoheptulose 7-phosphate + D-Glyceraldehyde 3-phosphate. Reaction R08575 (fsa), as in step 2 of module M00007.
10. From the product of step 8: Sedoheptulose 1,7-bisphosphate <=> Sedoheptulose 7-phosphate. Sedoheptulose 1,7-bisphosphate + H2O <=> Sedoheptulose 7-phosphate + Orthophosphate (R01845, EC 3.1.3.11, 3.1.3.37). Catalysed by fructose-1,6-bisphosphatase II / sedoheptulose-1,7-bisphosphatase: glpX.
11. Sedoheptulose 7-phosphate + D-Glyceraldehyde 3-phosphate <=> D-Ribose 5-phosphate + D-Xylulose 5-phosphate. Reaction R01641 (tkt), as in step 3 of module M00007.
12. D-Ribose 5-phosphate <=> D-Ribulose 5-phosphate. Reaction R01056 (rpiB), as in step 5 of module M00007.
13. From the product of step 11: D-Xylulose 5-phosphate <=> D-Ribulose 5-phosphate. Reaction R01529 (G7078_01445), as in step 4 of module M00007.
14. D-Ribulose 5-phosphate <=> D-Ribulose 1,5-bisphosphate. Reaction R01523. No gene is listed for this step.

## Reductive citrate cycle (Arnon-Buchanan cycle) (module M00173, partly present)
1. Acetyl-CoA <=> Pyruvate. 2 Reduced ferredoxin + Acetyl-CoA + CO2 + 2 H+ <=> 2 Oxidized ferredoxin + Pyruvate + CoA (R01196, EC 1.2.7.11). Catalysed by 2-oxoglutarate/2-oxoacid ferredoxin oxidoreductase subunit alpha: G7078_08215; 2-oxoglutarate/2-oxoacid ferredoxin oxidoreductase subunit beta: G7078_08210.
2. Pyruvate <=> Phosphoenolpyruvate. Reaction R00199 or R00206. No gene is listed for this step.
3. Phosphoenolpyruvate <=> Oxaloacetate. Reaction R00345. No gene is listed for this step.
4. Oxaloacetate <=> (S)-Malate. (S)-Malate + NAD+ <=> Oxaloacetate + NADH + H+ (R00342, EC 1.1.1.37). Catalysed by malate dehydrogenase: mdh (G7078_09770).
5. (S)-Malate <=> Fumarate. (S)-Malate <=> Fumarate + H2O (R01082, EC 4.2.1.2). Catalysed by fumarate hydratase, class II: fumC (G7078_03010).
6. Fumarate <=> Succinate. Quinone + Succinate <=> Hydroquinone + Fumarate (R02164, EC 1.3.5.1). Catalysed by succinate dehydrogenase flavoprotein subunit: G7078_02670; succinate dehydrogenase iron-sulfur subunit: G7078_09855; succinate dehydrogenase cytochrome b subunit: sdhC (G7078_02680); succinate dehydrogenase membrane anchor subunit: sdhD (G7078_02675).
7. Succinate <=> Succinyl-CoA. ATP + Succinate + CoA <=> ADP + Orthophosphate + Succinyl-CoA (R00405, EC 6.2.1.5). Catalysed by succinyl-CoA synthetase alpha subunit: sucD (G7078_09780); succinyl-CoA synthetase beta subunit: sucC (G7078_02025).
8. Succinyl-CoA <=> 2-Oxoglutarate. 2 Reduced ferredoxin + Succinyl-CoA + CO2 + 2 H+ <=> 2 Oxidized ferredoxin + 2-Oxoglutarate + CoA (R01197, EC 1.2.7.11, 1.2.7.3). Catalysed by 2-oxoglutarate/2-oxoacid ferredoxin oxidoreductase subunit alpha: G7078_08215; 2-oxoglutarate/2-oxoacid ferredoxin oxidoreductase subunit beta: G7078_08210.
9. 2-Oxoglutarate <=> Isocitrate. Isocitrate + NADP+ <=> 2-Oxoglutarate + CO2 + NADPH + H+ (R00267, EC 1.1.1.42). Catalysed by isocitrate dehydrogenase: G7078_06840.
10. Isocitrate <=> cis-Aconitate. Isocitrate <=> cis-Aconitate + H2O (R01900, EC 4.2.1.3). Catalysed by aconitate hydratase A / 2-methylisocitrate dehydratase: acnA (G7078_02985).
11. cis-Aconitate <=> Citrate. Citrate <=> cis-Aconitate + H2O (R01325, EC 4.2.1.3). Catalysed by aconitate hydratase A / 2-methylisocitrate dehydratase: acnA.
12. Citrate <=> (3S)-Citryl-CoA. Reaction R01322. No gene is listed for this step.
13. (3S)-Citryl-CoA <=> Oxaloacetate + Acetyl-CoA. Reaction R00354. No gene is listed for this step.

## Pentose phosphate pathway (Pentose phosphate cycle) (module M00004, partly present)
1. beta-D-Glucose 6-phosphate <=> D-Glucono-1,5-lactone 6-phosphate. Reaction R02736 or R10907. No gene is listed for this step.
2. D-Glucono-1,5-lactone 6-phosphate <=> 6-Phospho-D-gluconate. D-Glucono-1,5-lactone 6-phosphate + H2O <=> 6-Phospho-D-gluconate (R02035, EC 3.1.1.31). Catalysed by 6-phosphogluconolactonase: G7078_00635.
3. 6-Phospho-D-gluconate <=> D-Ribulose 5-phosphate. Reaction R01528 or R10221. No gene is listed for this step.
4. D-Ribulose 5-phosphate <=> D-Xylulose 5-phosphate. Reaction R01529 (G7078_01445), as in step 4 of module M00007.
5. From the product of step 3: D-Ribulose 5-phosphate <=> D-Ribose 5-phosphate. Reaction R01056 (rpiB), as in step 5 of module M00007.
6. D-Ribose 5-phosphate + D-Xylulose 5-phosphate <=> Sedoheptulose 7-phosphate + D-Glyceraldehyde 3-phosphate. Reaction R01641 (tkt), as in step 3 of module M00007.
7. Sedoheptulose 7-phosphate + D-Glyceraldehyde 3-phosphate <=> D-Erythrose 4-phosphate + D-Fructose 6-phosphate. Reaction R08575 (fsa), as in step 2 of module M00007.
8. D-Erythrose 4-phosphate + D-Xylulose 5-phosphate <=> D-Fructose 6-phosphate + D-Glyceraldehyde 3-phosphate. Reaction R01067 (tkt), as in step 1 of module M00007.
9. D-Fructose 6-phosphate <=> alpha-D-Glucose 6-phosphate. alpha-D-Glucose 6-phosphate <=> D-Fructose 6-phosphate (R13199, EC 5.3.1.9). Catalysed by glucose-6-phosphate isomerase: pgi (G7078_05770).
10. alpha-D-Glucose 6-phosphate <=> beta-D-Glucose 6-phosphate (R02739, EC 5.3.1.9). Catalysed by glucose-6-phosphate isomerase: pgi.

## Phenylacetate degradation, phenylaxetate => acetyl-CoA/succinyl-CoA (module M00878, partly present)
1. Phenylacetic acid <=> Phenylacetyl-CoA. Reaction R02539. No gene is listed for this step.
2. Phenylacetyl-CoA <=> 2-(1,2-Epoxy-1,2-dihydrophenyl)acetyl-CoA. Phenylacetyl-CoA + Oxygen + NADPH + H+ <=> 2-(1,2-Epoxy-1,2-dihydrophenyl)acetyl-CoA + H2O + NADP+ (R09838, EC 1.14.13.149). Catalysed by ring-1,2-phenylacetyl-CoA epoxidase subunit PaaA: paaA (G7078_08105); ring-1,2-phenylacetyl-CoA epoxidase subunit PaaB: paaB (G7078_08100); ring-1,2-phenylacetyl-CoA epoxidase subunit PaaC: paaC (G7078_08095); ring-1,2-phenylacetyl-CoA epoxidase subunit PaaD: paaJ (G7078_00250); ring-1,2-phenylacetyl-CoA epoxidase subunit PaaE: G7078_08090.
3. 2-(1,2-Epoxy-1,2-dihydrophenyl)acetyl-CoA <=> 2-Oxepin-2(3H)-ylideneacetyl-CoA (R09837, EC 5.3.3.18). Catalysed by 2-(1,2-epoxy-1,2-dihydrophenyl)acetyl-CoA isomerase: G7078_08115.
4. 2-Oxepin-2(3H)-ylideneacetyl-CoA <=> 3-Oxo-5,6-dehydrosuberyl-CoA semialdehyde. 2-Oxepin-2(3H)-ylideneacetyl-CoA + H2O <=> 3-Oxo-5,6-dehydrosuberyl-CoA semialdehyde (R09836, EC 3.3.2.12). Catalysed by oxepin-CoA hydrolase / 3-oxo-5,6-dehydrosuberyl-CoA semialdehyde dehydrogenase: paaZ (G7078_08130).
5. 3-Oxo-5,6-dehydrosuberyl-CoA semialdehyde <=> 3-Oxo-5,6-dehydrosuberyl-CoA. 3-Oxo-5,6-dehydrosuberyl-CoA semialdehyde + NADP+ + H2O <=> 3-Oxo-5,6-dehydrosuberyl-CoA + NADPH + H+ (R09820, EC 1.2.1.91). Catalysed by oxepin-CoA hydrolase / 3-oxo-5,6-dehydrosuberyl-CoA semialdehyde dehydrogenase: paaZ.
6. 3-Oxo-5,6-dehydrosuberyl-CoA <=> 5-Carboxy-2-pentenoyl-CoA. 3-Oxo-5,6-dehydrosuberyl-CoA + CoA <=> 5-Carboxy-2-pentenoyl-CoA + Acetyl-CoA (R09839, EC 2.3.1.223). Catalysed by 2-(1,2-epoxy-1,2-dihydrophenyl)acetyl-CoA isomerase: G7078_08115.
7. 5-Carboxy-2-pentenoyl-CoA <=> (3S)-3-Hydroxyadipyl-CoA. 5-Carboxy-2-pentenoyl-CoA + H2O <=> (3S)-3-Hydroxyadipyl-CoA (R06942, EC 4.2.1.17). Catalysed by enoyl-CoA hydratase: G7078_03990.
8. (3S)-3-Hydroxyadipyl-CoA <=> 3-Oxoadipyl-CoA. Reaction R06941. No gene is listed for this step.
9. 3-Oxoadipyl-CoA <=> Succinyl-CoA. Succinyl-CoA + Acetyl-CoA <=> CoA + 3-Oxoadipyl-CoA (R00829, EC 2.3.1.16, 2.3.1.174). Catalysed by acetyl-CoA acyltransferase: G7078_08010; 3-oxoadipyl-CoA thiolase: pcaF (G7078_00255).

## Further reactions
- Acetyl-CoA <=> Malonyl-CoA. ATP + Acetyl-CoA + HCO3- <=> ADP + Orthophosphate + Malonyl-CoA (R00742, EC 6.4.1.2). Catalysed by acetyl-CoA carboxylase, biotin carboxylase subunit: accC (G7078_09360); acetyl-CoA carboxylase carboxyl transferase subunit alpha: G7078_08615; acetyl-CoA carboxylase carboxyl transferase subunit beta: G7078_05540; acetyl-CoA carboxylase biotin carboxyl carrier protein: accB (G7078_09355).
- 3-Hydroxypropionyl-CoA <=> Propenoyl-CoA. 3-Hydroxypropionyl-CoA <=> Propenoyl-CoA + H2O (R03045, EC 4.2.1.17). Catalysed by enoyl-CoA hydratase: G7078_03990.
- Propanoyl-CoA <=> (S)-Methylmalonyl-CoA. ATP + Propanoyl-CoA + HCO3- <=> ADP + Orthophosphate + (S)-Methylmalonyl-CoA (R01859, EC 6.4.1.3). Catalysed by propionyl-CoA carboxylase alpha subunit: G7078_04700, G7078_07260; propionyl-CoA carboxylase beta subunit: G7078_03320.
- (S)-Methylmalonyl-CoA <=> (R)-Methylmalonyl-CoA. (R)-Methylmalonyl-CoA <=> (S)-Methylmalonyl-CoA (R02765, EC 5.1.99.1). Catalysed by methylmalonyl-CoA/ethylmalonyl-CoA epimerase: mce (G7078_03345).
- (R)-Methylmalonyl-CoA <=> Succinyl-CoA (R00833, EC 5.4.99.2). Catalysed by methylmalonyl-CoA mutase: scpA (G7078_07265).
- Crotonoyl-CoA <=> (S)-3-Hydroxybutanoyl-CoA. (S)-3-Hydroxybutanoyl-CoA <=> Crotonoyl-CoA + H2O (R03026, EC 4.2.1.17). Catalysed by enoyl-CoA hydratase: G7078_03990.
- (S)-3-Hydroxybutanoyl-CoA <=> Acetoacetyl-CoA. (S)-3-Hydroxybutanoyl-CoA + NAD+ <=> Acetoacetyl-CoA + NADH + H+ (R01975, EC 1.1.1.35). Catalysed by 3-hydroxyacyl-CoA dehydrogenase: G7078_09705.
- Acetoacetyl-CoA <=> Acetyl-CoA. 2 Acetyl-CoA <=> CoA + Acetoacetyl-CoA (R00238, EC 2.3.1.16, 2.3.1.9). Catalysed by acetyl-CoA C-acetyltransferase: G7078_04660, G7078_08010.
- Acetoacetyl-CoA <=> (R)-3-Hydroxybutanoyl-CoA. (R)-3-Hydroxybutanoyl-CoA + NADP+ <=> Acetoacetyl-CoA + NADPH + H+ (R01977, EC 1.1.1.36). Catalysed by acetoacetyl-CoA reductase: phbB (G7078_02525).
- (2S)-Ethylmalonyl-CoA <=> (2R)-Ethylmalonyl-CoA (R09979, EC 5.1.99.1). Catalysed by methylmalonyl-CoA/ethylmalonyl-CoA epimerase: mce.
- Oxaloacetate + Acetyl-CoA <=> Citrate. Citrate + CoA <=> Acetyl-CoA + H2O + Oxaloacetate (R00351, EC 2.3.3.1). Catalysed by citrate synthase: G7078_05075.
- Isocitrate <=> Oxalosuccinate. Isocitrate + NADP+ <=> Oxalosuccinate + NADPH + H+ (R01899, EC 1.1.1.42). Catalysed by isocitrate dehydrogenase: G7078_06840.
- Oxalosuccinate <=> 2-Oxoglutarate. Oxalosuccinate <=> 2-Oxoglutarate + CO2 (R00268, EC 1.1.1.42). Catalysed by isocitrate dehydrogenase: G7078_06840.
- 5-Oxopentanoate <=> Glutarate. 5-Oxopentanoate + NAD+ + H2O <=> Glutarate + NADH + H+ (R02401, EC 1.2.1.20). Catalysed by succinate-semialdehyde dehydrogenase / glutarate-semialdehyde dehydrogenase: G7078_05320.
- Glutaryl-CoA <=> Crotonoyl-CoA. Glutaryl-CoA + Electron-transferring flavoprotein <=> Crotonoyl-CoA + Reduced electron-transferring flavoprotein + CO2 (R02488, EC 1.3.8.6). Catalysed by glutaryl-CoA dehydrogenase: G7078_06735.
- L-2-Aminoadipate 6-semialdehyde <=> L-2-Aminoadipate (R13037). Catalysed by L-aminoadipate-semialdehyde dehydrogenase: G7078_06315.
- Glycine <=> L-Serine. 5,10-Methylenetetrahydrofolate + Glycine + H2O <=> Tetrahydrofolate + L-Serine (R00945, EC 2.1.2.1). Catalysed by glycine hydroxymethyltransferase: G7078_04520.
- 2-Phospho-D-glycerate <=> Phosphoenolpyruvate. 2-Phospho-D-glycerate <=> Phosphoenolpyruvate + H2O (R00658, EC 4.2.1.11). Catalysed by enolase 1/2/3: eno (G7078_05970).
- Acetate <=> Acetyl-CoA. ATP + Acetate + CoA <=> AMP + Diphosphate + Acetyl-CoA (R00235, EC 6.2.1.1). Catalysed by acetyl-CoA synthetase: acs (G7078_00615).
- 10-Formyltetrahydrofolate <=> 5,10-Methenyltetrahydrofolate. 5,10-Methenyltetrahydrofolate + H2O <=> 10-Formyltetrahydrofolate + H+ (R01655, EC 3.5.4.9). Catalysed by methylenetetrahydrofolate dehydrogenase (NADP+) / methenyltetrahydrofolate cyclohydrolase: folD (G7078_01820).
- 5,10-Methenyltetrahydrofolate <=> 5,10-Methylenetetrahydrofolate. 5,10-Methylenetetrahydrofolate + NADP+ <=> 5,10-Methenyltetrahydrofolate + NADPH (R01220, EC 1.5.1.5). Catalysed by methylenetetrahydrofolate dehydrogenase (NADP+) / methenyltetrahydrofolate cyclohydrolase: folD.
- 5,10-Methylenetetrahydrofolate <=> 5-Methyltetrahydrofolate. 5-Methyltetrahydrofolate + NAD+ <=> 5,10-Methylenetetrahydrofolate + NADH + H+ (R07168, EC 1.5.1.54). Catalysed by methylenetetrahydrofolate reductase (NADH): metF (G7078_09745).
- (2R)-3-Sulfolactate <=> 3-Sulfopyruvate. (2R)-3-Sulfolactate + NAD+ <=> 3-Sulfopyruvate + NADH + H+ (R07136, EC 1.1.1.37). Catalysed by malate dehydrogenase: mdh.
- D-Galactonate <=> 2-Dehydro-3-deoxy-D-galactonate. D-Galactonate <=> 2-Dehydro-3-deoxy-D-galactonate + H2O (R03033, EC 4.2.1.6). Catalysed by galactonate dehydratase: dgoD (G7078_02940).
- L-Aspartate <=> 4-Phospho-L-aspartate. ATP + L-Aspartate <=> ADP + 4-Phospho-L-aspartate (R00480, EC 2.7.2.4). Catalysed by aspartate kinase: G7078_10445.
- 4-Phospho-L-aspartate <=> L-Aspartate 4-semialdehyde. L-Aspartate 4-semialdehyde + Orthophosphate + NADP+ <=> 4-Phospho-L-aspartate + NADPH + H+ (R02291, EC 1.2.1.11). Catalysed by aspartate-semialdehyde dehydrogenase: G7078_07500.
- 3-Oxopropanoate <=> Acetyl-CoA. 3-Oxopropanoate + CoA + NAD+ <=> Acetyl-CoA + CO2 + NADH + H+ (R00705, EC 1.2.1.18, 1.2.1.27). Catalysed by malonate-semialdehyde dehydrogenase (acetylating) / methylmalonate-semialdehyde dehydrogenase: G7078_04015.
- 3-Oxopropanoate <=> Acetyl-CoA. 3-Oxopropanoate + CoA + NADP+ <=> Acetyl-CoA + CO2 + NADPH + H+ (R00706, EC 1.2.1.18). Catalysed by malonate-semialdehyde dehydrogenase (acetylating) / methylmalonate-semialdehyde dehydrogenase: G7078_04015.
- D-Fructose 6-phosphate <=> D-Fructose 1,6-bisphosphate. ATP + D-Fructose 6-phosphate <=> ADP + D-Fructose 1,6-bisphosphate (R00756, EC 2.7.1.11). Catalysed by 6-phosphofructokinase 2: G7078_06055.
- Oxaloacetate <=> Phosphoenolpyruvate. ATP + Oxaloacetate <=> ADP + Phosphoenolpyruvate + CO2 (R00341, EC 4.1.1.49). Catalysed by phosphoenolpyruvate carboxykinase (ATP): G7078_05215.
- (S)-Malate <=> Pyruvate + CO2. (S)-Malate + NADP+ <=> Pyruvate + CO2 + NADPH + H+ (R00216, EC 1.1.1.40). Catalysed by malate dehydrogenase (oxaloacetate-decarboxylating)(NADP+): G7078_02110.
- Sulfate <=> Adenylyl sulfate. ATP + Sulfate <=> Diphosphate + Adenylyl sulfate (R00529, EC 2.7.7.4). Catalysed by bifunctional enzyme CysN/CysC: cysN (G7078_01690); sulfate adenylyltransferase subunit 2: cysD (G7078_01685).
- Adenylyl sulfate <=> 3'-Phosphoadenylyl sulfate. ATP + Adenylyl sulfate <=> ADP + 3'-Phosphoadenylyl sulfate (R00509, EC 2.7.1.25). Catalysed by bifunctional enzyme CysN/CysC: cysN.
- 3-(Methylthio)propanoyl-CoA <=> 3-(Methylthio)acryloyl-CoA. 3-(Methylthio)propanoyl-CoA + Acceptor <=> 3-(Methylthio)acryloyl-CoA + Reduced acceptor (R11130, EC 1.3.99.41). Catalysed by 3-(methylsulfanyl)propanoyl-CoA dehydrogenase: G7078_08700.
- (Z)-But-2-ene-1,2,3-tricarboxylate <=> (2S,3R)-3-Hydroxybutane-1,2,3-tricarboxylate. (2S,3R)-3-Hydroxybutane-1,2,3-tricarboxylate <=> (Z)-But-2-ene-1,2,3-tricarboxylate + H2O (R04425, EC 4.2.1.99). Catalysed by aconitate hydratase A / 2-methylisocitrate dehydratase: acnA.
- Fumarate + Acetoacetate <=> 4-Fumarylacetoacetate. Acetoacetate + Fumarate <=> 4-Fumarylacetoacetate + H2O (R01364, EC 3.7.1.2). Catalysed by fumarylacetoacetase: fahA (G7078_02580).
- (S)-Malate <=> Glyoxylate. (S)-Malate + CoA <=> Acetyl-CoA + H2O + Glyoxylate (R00472, EC 2.3.3.9). Catalysed by malate synthase: aceB (G7078_01125).
- Pyruvate <=> Phosphoenolpyruvate. ATP + Pyruvate <=> ADP + Phosphoenolpyruvate (R00200, EC 2.7.1.40). Catalysed by pyruvate kinase: pyk (G7078_03290).
- Pyruvate <=> Acetyl-CoA. Pyruvate + CoA + NAD+ <=> Acetyl-CoA + CO2 + NADH + H+ (R00209, EC 1.2.1.104). Catalysed by pyruvate dehydrogenase E1 component subunit alpha: pdhA (G7078_05985); pyruvate dehydrogenase E1 component subunit beta: G7078_05990; dihydrolipoyl dehydrogenase: lpdA (G7078_04065), lpdA (G7078_09815); pyruvate dehydrogenase E2 component (dihydrolipoyllysine-residue acetyltransferase): G7078_04305.
- Succinate semialdehyde <=> Succinate. Succinate semialdehyde + NAD+ + H2O <=> Succinate + NADH + H+ (R00713, EC 1.2.1.16). Catalysed by succinate-semialdehyde dehydrogenase / glutarate-semialdehyde dehydrogenase: G7078_05320.
- Succinate semialdehyde <=> Succinate. Succinate semialdehyde + NADP+ + H2O <=> Succinate + NADPH + H+ (R00714, EC 1.2.1.16, 1.2.1.79). Catalysed by succinate-semialdehyde dehydrogenase / glutarate-semialdehyde dehydrogenase: G7078_05320.
- L-Glutamate <=> 2-Oxoglutarate. L-Glutamate + NAD+ + H2O <=> 2-Oxoglutarate + Ammonia + NADH + H+ (R00243, EC 1.4.1.2). Catalysed by glutamate dehydrogenase: G7078_02540.
- 2-Oxoglutarate <=> Succinyl-CoA. 2-Oxoglutarate + CoA + NAD+ <=> Succinyl-CoA + CO2 + NADH + H+ (R08549, EC 1.2.1.105). Catalysed by 2-oxoglutarate dehydrogenase E1 component: G7078_09785; dihydrolipoyl dehydrogenase: lpdA; 2-oxoglutarate dehydrogenase E2 component (dihydrolipoamide succinyltransferase): G7078_08075, odhB (G7078_09790).
- L-Glutamate <=> L-Glutamyl-tRNA(Glu). tRNA(Glu) + L-Glutamate + ATP <=> L-Glutamyl-tRNA(Glu) + Diphosphate + AMP (R05578, EC 6.1.1.17). Catalysed by glutamyl-tRNA synthetase: G7078_01075, G7078_05080.
- 5-Aminolevulinate <=> Porphobilinogen. 2 5-Aminolevulinate <=> Porphobilinogen + 2 H2O (R00036, EC 4.2.1.24). Catalysed by porphobilinogen synthase: hemB (G7078_04380).
- Porphobilinogen <=> Hydroxymethylbilane. 4 Porphobilinogen + H2O <=> Hydroxymethylbilane + 4 Ammonia (R00084, EC 2.5.1.61). Catalysed by hydroxymethylbilane synthase: hemC (G7078_01420).
- Hydroxymethylbilane <=> Uroporphyrinogen III. Hydroxymethylbilane <=> Uroporphyrinogen III + H2O (R03165, EC 4.2.1.75). Catalysed by uroporphyrinogen-III synthase: G7078_01415.
- Isocitrate <=> Glyoxylate. Isocitrate <=> Succinate + Glyoxylate (R00479, EC 4.1.3.1). Catalysed by isocitrate/methylisocitrate lyase: aceA (G7078_01135).
- 3-Phospho-D-glycerate <=> 3-Phosphonooxypyruvate. 3-Phospho-D-glycerate + NAD+ <=> 3-Phosphonooxypyruvate + NADH + H+ (R01513, EC 1.1.1.95). Catalysed by D-3-phosphoglycerate dehydrogenase / 2-oxoglutarate reductase: G7078_03495.
- D-Ribose 5-phosphate <=> 5-Phospho-alpha-D-ribose 1-diphosphate. ATP + D-Ribose 5-phosphate <=> AMP + 5-Phospho-alpha-D-ribose 1-diphosphate (R01049, EC 2.7.6.1). Catalysed by ribose-phosphate pyrophosphokinase: G7078_01090.
- L-Serine <=> O-Acetyl-L-serine. L-Serine + Acetyl-CoA <=> O-Acetyl-L-serine + CoA (R00586, EC 2.3.1.30). Catalysed by serine O-acetyltransferase: cysE (G7078_09150).
- Hydrogen sulfide + O-Acetyl-L-serine <=> Acetate + L-Cysteine. O-Acetyl-L-serine + Hydrogen sulfide <=> L-Cysteine + Acetate (R00897, EC 2.5.1.47). Catalysed by cysteine synthase: cysK (G7078_08680).
- L-Serine <=> 5,10-Methylenetetrahydromethanopterin. L-Serine + 5,6,7,8-Tetrahydromethanopterin <=> 5,10-Methylenetetrahydromethanopterin + Glycine + H2O (R09099, EC 2.1.2.1). Catalysed by glycine hydroxymethyltransferase: G7078_04520.
- 2-Phospho-D-glycerate <=> 3-Phospho-D-glycerate (R01518, EC 5.4.2.11). Catalysed by 2,3-bisphosphoglycerate-dependent phosphoglycerate mutase: gpmA (G7078_10720).
- alpha-D-Glucose 6-phosphate <=> beta-D-Fructose 6-phosphate (R02740, EC 5.3.1.9). Catalysed by glucose-6-phosphate isomerase: pgi.
- Homogentisate <=> 4-Maleylacetoacetate. Homogentisate + Oxygen <=> 4-Maleylacetoacetate (R02519, EC 1.13.11.5). Catalysed by homogentisate 1,2-dioxygenase: G7078_02585.
- 4-Maleylacetoacetate <=> 4-Fumarylacetoacetate (R03181, EC 5.2.1.2). Catalysed by maleylacetoacetate isomerase: maiA (G7078_02395).
- S-(Hydroxymethyl)glutathione <=> S-Formylglutathione. S-(Hydroxymethyl)glutathione + NAD+ <=> S-Formylglutathione + NADH + H+ (R06983, EC 1.1.1.284). Catalysed by S-(hydroxymethyl)glutathione dehydrogenase / alcohol dehydrogenase: G7078_07220.
- S-Formylglutathione <=> Formate. S-Formylglutathione + H2O <=> Formate + Glutathione (R00527, EC 3.1.2.12). Catalysed by S-formylglutathione hydrolase: fghA (G7078_07205).
- L-Aspartate 4-semialdehyde <=> (2S,4S)-4-Hydroxy-2,3,4,5-tetrahydrodipicolinate. L-Aspartate 4-semialdehyde + Pyruvate <=> (2S,4S)-4-Hydroxy-2,3,4,5-tetrahydrodipicolinate + H2O (R10147, EC 4.3.3.7). Catalysed by 4-hydroxy-tetrahydrodipicolinate synthase: G7078_09285.
- 3-Hydroxypimeloyl-CoA <=> 3-Oxopimeloyl-CoA. 3-Hydroxypimeloyl-CoA + NAD+ <=> 3-Oxopimeloyl-CoA + NADH + H+ (R05305, EC 1.1.1.35). Catalysed by 3-hydroxyacyl-CoA dehydrogenase: G7078_09705.
- 3-Oxopimeloyl-CoA <=> Glutaryl-CoA. 3-Oxopimeloyl-CoA + CoA <=> Glutaryl-CoA + Acetyl-CoA (R05586, EC 2.3.1.16). Catalysed by acetyl-CoA acyltransferase: G7078_08010.
- Ammonia <=> L-Glutamine. ATP + L-Glutamate + Ammonia <=> ADP + Orthophosphate + L-Glutamine (R00253, EC 6.3.1.2). Catalysed by glutamine synthetase: glnA (G7078_07950).
- 3'-Phosphoadenylyl sulfate <=> Adenylyl sulfate. 3'-Phosphoadenylyl sulfate + H2O <=> Adenylyl sulfate + Orthophosphate (R00508, EC 3.1.3.7). Catalysed by 3'(2'), 5'-bisphosphate nucleotidase: cysQ (G7078_04710).
- Anthranilate <=> Anthraniloyl-CoA. ATP + Anthranilate + CoA <=> AMP + Diphosphate + Anthraniloyl-CoA (R00982, EC 6.2.1.32). Catalysed by 2-aminobenzoate-CoA ligase: G7078_07250.
- Anthraniloyl-CoA <=> 2-Amino-5-oxocyclohex-1-enecarbonyl-CoA. Anthraniloyl-CoA + Oxygen + 2 NADH + 2 H+ <=> 2-Amino-5-oxocyclohex-1-enecarbonyl-CoA + H2O + 2 NAD+ (R03998, EC 1.14.13.40). Catalysed by anthraniloyl-CoA monooxygenase: G7078_02910.
- Anthraniloyl-CoA <=> 2-Amino-5-oxocyclohex-1-enecarbonyl-CoA. Anthraniloyl-CoA + Oxygen + 2 NADPH + 2 H+ <=> 2-Amino-5-oxocyclohex-1-enecarbonyl-CoA + H2O + 2 NADP+ (R03999, EC 1.14.13.40). Catalysed by anthraniloyl-CoA monooxygenase: G7078_02910.
- Thiosulfate <=> Sulfite. Thiosulfate + Cyanide ion <=> Sulfite + Thiocyanate (R01931, EC 2.8.1.1). Catalysed by thiosulfate/3-mercaptopyruvate sulfurtransferase: sseA (G7078_10240).
- D-Glucose 1-phosphate <=> UDP-glucose. UTP + D-Glucose 1-phosphate <=> Diphosphate + UDP-glucose (R00289, EC 2.7.7.9). Catalysed by UTP--glucose-1-phosphate uridylyltransferase: G7078_01865.
- UDP-glucose <=> UDP-glucuronate. UDP-glucose + H2O + 2 NAD+ <=> UDP-glucuronate + 2 NADH + 2 H+ (R00286, EC 1.1.1.22). Catalysed by UDPglucose 6-dehydrogenase: G7078_05470.
- O-Phospho-L-serine <=> L-Serine. O-Phospho-L-serine + H2O <=> L-Serine + Orthophosphate (R00582, EC 3.1.3.3). Catalysed by phosphoserine phosphatase: serB (G7078_07120).
- Ethanol <=> Acetaldehyde. Ethanol + NADP+ <=> Acetaldehyde + NADPH + H+ (R00746, EC 1.1.1.2). Catalysed by alcohol dehydrogenase (NADP+): G7078_00610.
- Ethanol <=> Acetaldehyde. Ethanol + NAD+ <=> Acetaldehyde + NADH + H+ (R00754, EC 1.1.1.1). Catalysed by S-(hydroxymethyl)glutathione dehydrogenase / alcohol dehydrogenase: G7078_07220.
- D-Fructose 1-phosphate <=> Glycerone phosphate. D-Fructose 1-phosphate <=> Glycerone phosphate + D-Glyceraldehyde (R02568, EC 4.1.2.13). Catalysed by fructose-bisphosphate aldolase, class I: G7078_04920.
- alpha-D-Glucose <=> beta-D-Glucose (R01602, EC 5.1.3.3). Catalysed by aldose 1-epimerase: G7078_02930.
- Pyridoxamine <=> Pyridoxal. Pyridoxamine + H2O + Oxygen <=> Pyridoxal + Ammonia + Hydrogen peroxide (R01710, EC 1.4.3.5). Catalysed by pyridoxamine 5'-phosphate oxidase: pdxH (G7078_00520).
- Pyridoxine <=> Pyridoxal. Pyridoxine + Oxygen <=> Pyridoxal + Hydrogen peroxide (R01711, EC 1.4.3.5). Catalysed by pyridoxamine 5'-phosphate oxidase: pdxH.
- O-Phospho-L-homoserine <=> L-Threonine. O-Phospho-L-homoserine + H2O <=> L-Threonine + Orthophosphate (R01466, EC 4.2.3.1). Catalysed by threonine synthase: G7078_03525.
- L-Threonine <=> Glycine. L-Threonine <=> Glycine + Acetaldehyde (R00751, EC 4.1.2.48). Catalysed by threonine aldolase: G7078_02435.
- N-Succinyl-LL-2,6-diaminoheptanedioate <=> LL-2,6-Diaminoheptanedioate. N-Succinyl-LL-2,6-diaminoheptanedioate + H2O <=> Succinate + LL-2,6-Diaminoheptanedioate (R02734, EC 3.5.1.18). Catalysed by succinyl-diaminopimelate desuccinylase: dapE (G7078_04805).
- LL-2,6-Diaminoheptanedioate <=> meso-2,6-Diaminoheptanedioate (R02735, EC 5.1.1.7). Catalysed by diaminopimelate epimerase: G7078_07555.
- D-Allose 6-phosphate <=> D-Allulose 6-phosphate (R09030, EC 5.3.1.6). Catalysed by ribose 5-phosphate isomerase B: rpiB.
- 7-Methyl-3-oxo-6-octenoyl-CoA <=> 5-Methylhex-4-enoyl-CoA + Acetyl-CoA. 7-Methyl-3-oxo-6-octenoyl-CoA + CoA <=> 5-Methylhex-4-enoyl-CoA + Acetyl-CoA (R08091, EC 2.3.1.16). Catalysed by acetyl-CoA acyltransferase: G7078_08010.
- (2E)-5-Methylhexa-2,4-dienoyl-CoA <=> 3-Hydroxy-5-methylhex-4-enoyl-CoA. (2E)-5-Methylhexa-2,4-dienoyl-CoA + H2O <=> 3-Hydroxy-5-methylhex-4-enoyl-CoA (R08093, EC 4.2.1.17). Catalysed by enoyl-CoA hydratase: G7078_03990.
- 5-Methyl-3-oxo-4-hexenoyl-CoA <=> 3-Methylcrotonyl-CoA. 5-Methyl-3-oxo-4-hexenoyl-CoA + CoA <=> 3-Methylcrotonyl-CoA + Acetyl-CoA (R08095, EC 2.3.1.16). Catalysed by acetyl-CoA acyltransferase: G7078_08010.
- O-Phospho-L-serine <=> 3-Phosphonooxypyruvate. O-Phospho-L-serine + 2-Oxoglutarate <=> 3-Phosphonooxypyruvate + L-Glutamate (R04173, EC 2.6.1.52). Catalysed by phosphoserine aminotransferase: G7078_03490.
- 2,3,4,5-Tetrahydrodipicolinate <=> (2S,4S)-4-Hydroxy-2,3,4,5-tetrahydrodipicolinate. 2,3,4,5-Tetrahydrodipicolinate + NAD+ + H2O <=> (2S,4S)-4-Hydroxy-2,3,4,5-tetrahydrodipicolinate + NADH + H+ (R04198, EC 1.17.1.8). Catalysed by 4-hydroxy-tetrahydrodipicolinate reductase: G7078_05735.
- 2,3,4,5-Tetrahydrodipicolinate <=> (2S,4S)-4-Hydroxy-2,3,4,5-tetrahydrodipicolinate. 2,3,4,5-Tetrahydrodipicolinate + NADP+ + H2O <=> (2S,4S)-4-Hydroxy-2,3,4,5-tetrahydrodipicolinate + NADPH + H+ (R04199, EC 1.17.1.8). Catalysed by 4-hydroxy-tetrahydrodipicolinate reductase: G7078_05735.
- 2,3,4,5-Tetrahydrodipicolinate <=> N-Succinyl-2-L-amino-6-oxoheptanedioate. Succinyl-CoA + 2,3,4,5-Tetrahydrodipicolinate + H2O <=> CoA + N-Succinyl-2-L-amino-6-oxoheptanedioate (R04365, EC 2.3.1.117). Catalysed by 2,3,4,5-tetrahydropyridine-2,6-dicarboxylate N-succinyltransferase: dapD (G7078_01885).
- N-Succinyl-LL-2,6-diaminoheptanedioate <=> N-Succinyl-2-L-amino-6-oxoheptanedioate. N-Succinyl-LL-2,6-diaminoheptanedioate + 2-Oxoglutarate <=> N-Succinyl-2-L-amino-6-oxoheptanedioate + L-Glutamate (R04475, EC 2.6.1.17). Catalysed by acetylornithine/N-succinyldiaminopimelate aminotransferase: G7078_08515.
- trans-3-Chloro-2-propene-1-ol <=> trans-3-Chloroallyl aldehyde. trans-3-Chloro-2-propene-1-ol + NAD+ <=> trans-3-Chloroallyl aldehyde + NADH + H+ (R05233, EC 1.1.1.1). Catalysed by S-(hydroxymethyl)glutathione dehydrogenase / alcohol dehydrogenase: G7078_07220.
- cis-3-Chloro-2-propene-1-ol <=> cis-3-Chloroallyl aldehyde. cis-3-Chloro-2-propene-1-ol + NAD+ <=> cis-3-Chloroallyl aldehyde + NADH + H+ (R05234, EC 1.1.1.1). Catalysed by S-(hydroxymethyl)glutathione dehydrogenase / alcohol dehydrogenase: G7078_07220.
- Benzoylacetyl-CoA <=> Benzoyl-CoA. Benzoylacetyl-CoA + CoA <=> Benzoyl-CoA + Acetyl-CoA (R05506, EC 2.3.1.16). Catalysed by acetyl-CoA acyltransferase: G7078_08010.
- 1-Hydroxymethylnaphthalene <=> 1-Naphthaldehyde. 1-Hydroxymethylnaphthalene + NAD+ <=> 1-Naphthaldehyde + NADH + H+ (R06917, EC 1.1.1.1). Catalysed by S-(hydroxymethyl)glutathione dehydrogenase / alcohol dehydrogenase: G7078_07220.
- (2-Naphthyl)methanol <=> 2-Naphthaldehyde. (2-Naphthyl)methanol + NAD+ <=> 2-Naphthaldehyde + NADH + H+ (R06927, EC 1.1.1.1). Catalysed by S-(hydroxymethyl)glutathione dehydrogenase / alcohol dehydrogenase: G7078_07220.
- 3,24-Dioxocholest-4-en-26-oyl-CoA <=> 3-Oxochol-4-en-24-oyl-CoA. 3,24-Dioxocholest-4-en-26-oyl-CoA + CoA <=> 3-Oxochol-4-en-24-oyl-CoA + Propanoyl-CoA (R13467, EC 2.3.1.16). Catalysed by acetyl-CoA acyltransferase: G7078_08010.
- 3,22-Dioxochol-4-en-24-oyl-CoA <=> 3-Oxopregnene-20-carboxyl-CoA. 3,22-Dioxochol-4-en-24-oyl-CoA + CoA <=> 3-Oxopregnene-20-carboxyl-CoA + Acetyl-CoA (R13471, EC 2.3.1.16). Catalysed by acetyl-CoA acyltransferase: G7078_08010.
- 3-[(3aS,4S,5R,7aS)-5-Hydroxy-7a-methyl-1-oxooctahydro-1H-inden-4-yl]-3-oxopropanoyl-CoA <=> (3aS,4S,5R,7aS)-5-Hydroxy-7a-methyl-1-oxooctahydro-1H-indene-4-carboxyl-CoA + Acetyl-CoA. 3-[(3aS,4S,5R,7aS)-5-Hydroxy-7a-methyl-1-oxooctahydro-1H-inden-4-yl]-3-oxopropanoyl-CoA + CoA <=> (3aS,4S,5R,7aS)-5-Hydroxy-7a-methyl-1-oxooctahydro-1H-indene-4-carboxyl-CoA + Acetyl-CoA (R13479, EC 2.3.1.16). Catalysed by acetyl-CoA acyltransferase: G7078_08010.
- 9-Carboxy-6-methyl-3,7-dioxononanoyl-CoA <=> 7-Carboxy-4-methyl-5-oxoheptanoyl-CoA. 9-Carboxy-6-methyl-3,7-dioxononanoyl-CoA + CoA <=> 7-Carboxy-4-methyl-5-oxoheptanoyl-CoA + Acetyl-CoA (R13483, EC 2.3.1.16). Catalysed by acetyl-CoA acyltransferase: G7078_08010.

## Other genes on the map
- G7078_06560: 2Fe-2S iron-sulfur cluster binding domain-containing protein [K04755]

## Modules complete in this genome
- Pentose phosphate pathway, non-oxidative phase, fructose-6P => ribose-5P (M00007)
